Fatty acid biosynthesis - Wolbachia endosymbiont of Onchocerca ochengi
KEGG pathway woo00061
Organism: Wolbachia endosymbiont of Onchocerca ochengi (Prokaryotes > Bacteria > Alphaproteobacteria > Wolbachia)
Projected from a reference pathway through KEGG orthologs, so not all of it need apply to this organism.
Class: Metabolism > Lipid metabolism

Fatty acid biosynthesis, elongation (module M00083, complete in this genome):
1. Acetyl-[acyl-carrier protein] + Malonyl-[acyl-carrier protein] => Acetoacetyl-[acp]. Acetyl-[acyl-carrier protein] + Malonyl-[acyl-carrier protein] <=> Acetoacetyl-[acp] + CO2 + Acyl-carrier protein (R04355, EC 2.3.1.179). Catalysed by 3-oxoacyl-[acyl-carrier-protein] synthase II: wOo_04980.
2. Acetoacetyl-[acp] <=> (3R)-3-Hydroxybutanoyl-[acyl-carrier protein]. (3R)-3-Hydroxybutanoyl-[acyl-carrier protein] + NADP+ <=> Acetoacetyl-[acp] + NADPH + H+ (R04533, EC 1.1.1.100). Catalysed by 3-oxoacyl-[acyl-carrier protein] reductase: wOo_08450.
3. (3R)-3-Hydroxybutanoyl-[acyl-carrier protein] <=> But-2-enoyl-[acyl-carrier protein]. (3R)-3-Hydroxybutanoyl-[acyl-carrier protein] <=> But-2-enoyl-[acyl-carrier protein] + H2O (R04428, EC 4.2.1.59). Catalysed by 3-hydroxyacyl-[acyl-carrier-protein] dehydratase: wOo_03620.
4. But-2-enoyl-[acyl-carrier protein] <=> Butyryl-[acp]. Butyryl-[acp] + NAD+ <=> But-2-enoyl-[acyl-carrier protein] + NADH + H+ (R04429, EC 1.3.1.9). Catalysed by enoyl-[acyl-carrier protein] reductase I: wOo_02270; enoyl-[acyl-carrier protein] reductase II: wOo_02760. Alternatively: Butyryl-[acp] + NADP+ <=> But-2-enoyl-[acyl-carrier protein] + NADPH + H+ (R04430, EC 1.3.1.10). Catalysed by enoyl-[acyl-carrier protein] reductase I: wOo_02270.
5. Butyryl-[acp] + Malonyl-[acyl-carrier protein] => 3-Oxohexanoyl-[acp]. Butyryl-[acp] + Malonyl-[acyl-carrier protein] <=> 3-Oxohexanoyl-[acp] + CO2 + Acyl-carrier protein (R04952, EC 2.3.1.179). Catalysed by 3-oxoacyl-[acyl-carrier-protein] synthase II: wOo_04980.
6. 3-Oxohexanoyl-[acp] <=> (3R)-3-Hydroxyhexanoyl-[acyl-carrier protein]. (3R)-3-Hydroxyhexanoyl-[acyl-carrier protein] + NADP+ <=> 3-Oxohexanoyl-[acp] + NADPH + H+ (R04953, EC 1.1.1.100). Catalysed by 3-oxoacyl-[acyl-carrier protein] reductase: wOo_08450.
7. (3R)-3-Hydroxyhexanoyl-[acyl-carrier protein] <=> trans-Hex-2-enoyl-[acp]. (3R)-3-Hydroxyhexanoyl-[acyl-carrier protein] <=> trans-Hex-2-enoyl-[acp] + H2O (R04954, EC 4.2.1.59). Catalysed by 3-hydroxyacyl-[acyl-carrier-protein] dehydratase: wOo_03620.
8. trans-Hex-2-enoyl-[acp] <=> Hexanoyl-[acp]. Hexanoyl-[acp] + NAD+ <=> trans-Hex-2-enoyl-[acp] + NADH + H+ (R04955, EC 1.3.1.9). Catalysed by enoyl-[acyl-carrier protein] reductase I: wOo_02270; enoyl-[acyl-carrier protein] reductase II: wOo_02760. Alternatively: Hexanoyl-[acp] + NADP+ <=> trans-Hex-2-enoyl-[acp] + NADPH + H+ (R04956, EC 1.3.1.10). Catalysed by enoyl-[acyl-carrier protein] reductase I: wOo_02270.
9. Hexanoyl-[acp] + Malonyl-[acyl-carrier protein] => 3-Oxooctanoyl-[acp]. Hexanoyl-[acp] + Malonyl-[acyl-carrier protein] <=> 3-Oxooctanoyl-[acp] + CO2 + Acyl-carrier protein (R04957, EC 2.3.1.179). Catalysed by 3-oxoacyl-[acyl-carrier-protein] synthase II: wOo_04980.
10. 3-Oxooctanoyl-[acp] <=> (3R)-3-Hydroxyoctanoyl-[acyl-carrier protein]. (3R)-3-Hydroxyoctanoyl-[acyl-carrier protein] + NADP+ <=> 3-Oxooctanoyl-[acp] + NADPH + H+ (R04536, EC 1.1.1.100). Catalysed by 3-oxoacyl-[acyl-carrier protein] reductase: wOo_08450.
11. (3R)-3-Hydroxyoctanoyl-[acyl-carrier protein] <=> trans-Oct-2-enoyl-[acp]. (3R)-3-Hydroxyoctanoyl-[acyl-carrier protein] <=> trans-Oct-2-enoyl-[acp] + H2O (R04537, EC 4.2.1.59). Catalysed by 3-hydroxyacyl-[acyl-carrier-protein] dehydratase: wOo_03620.
12. trans-Oct-2-enoyl-[acp] <=> Octanoyl-[acp]. Octanoyl-[acp] + NAD+ <=> trans-Oct-2-enoyl-[acp] + NADH + H+ (R04958, EC 1.3.1.9). Catalysed by enoyl-[acyl-carrier protein] reductase I: wOo_02270; enoyl-[acyl-carrier protein] reductase II: wOo_02760. Alternatively: Octanoyl-[acp] + NADP+ <=> trans-Oct-2-enoyl-[acp] + NADPH + H+ (R04959, EC 1.3.1.10). Catalysed by enoyl-[acyl-carrier protein] reductase I: wOo_02270.
13. Octanoyl-[acp] + Malonyl-[acyl-carrier protein] => 3-Oxodecanoyl-[acp]. Octanoyl-[acp] + Malonyl-[acyl-carrier protein] <=> 3-Oxodecanoyl-[acp] + CO2 + Acyl-carrier protein (R04960, EC 2.3.1.179). Catalysed by 3-oxoacyl-[acyl-carrier-protein] synthase II: wOo_04980.
14. 3-Oxodecanoyl-[acp] <=> (3R)-3-Hydroxydecanoyl-[acyl-carrier protein]. (3R)-3-Hydroxydecanoyl-[acyl-carrier protein] + NADP+ <=> 3-Oxodecanoyl-[acp] + NADPH (R04534, EC 1.1.1.100). Catalysed by 3-oxoacyl-[acyl-carrier protein] reductase: wOo_08450.
15. (3R)-3-Hydroxydecanoyl-[acyl-carrier protein] <=> trans-Dec-2-enoyl-[acp]. (3R)-3-Hydroxydecanoyl-[acyl-carrier protein] <=> trans-Dec-2-enoyl-[acp] + H2O (R04535, EC 4.2.1.59). Catalysed by 3-hydroxyacyl-[acyl-carrier-protein] dehydratase: wOo_03620.
16. trans-Dec-2-enoyl-[acp] <=> Decanoyl-[acp]. Decanoyl-[acp] + NAD+ <=> trans-Dec-2-enoyl-[acp] + NADH + H+ (R04961, EC 1.3.1.9). Catalysed by enoyl-[acyl-carrier protein] reductase I: wOo_02270; enoyl-[acyl-carrier protein] reductase II: wOo_02760. Alternatively: Decanoyl-[acp] + NADP+ <=> trans-Dec-2-enoyl-[acp] + NADPH + H+ (R04962, EC 1.3.1.10). Catalysed by enoyl-[acyl-carrier protein] reductase I: wOo_02270.
17. Decanoyl-[acp] + Malonyl-[acyl-carrier protein] => 3-Oxododecanoyl-[acp]. Decanoyl-[acp] + Malonyl-[acyl-carrier protein] <=> 3-Oxododecanoyl-[acp] + CO2 + Acyl-carrier protein (R04963, EC 2.3.1.179). Catalysed by 3-oxoacyl-[acyl-carrier-protein] synthase II: wOo_04980.
18. 3-Oxododecanoyl-[acp] <=> (3R)-3-Hydroxydodecanoyl-[acyl-carrier protein]. (3R)-3-Hydroxydodecanoyl-[acyl-carrier protein] + NADP+ <=> 3-Oxododecanoyl-[acp] + NADPH + H+ (R04964, EC 1.1.1.100). Catalysed by 3-oxoacyl-[acyl-carrier protein] reductase: wOo_08450.
19. (3R)-3-Hydroxydodecanoyl-[acyl-carrier protein] <=> trans-Dodec-2-enoyl-[acp]. (3R)-3-Hydroxydodecanoyl-[acyl-carrier protein] <=> trans-Dodec-2-enoyl-[acp] + H2O (R04965, EC 4.2.1.59). Catalysed by 3-hydroxyacyl-[acyl-carrier-protein] dehydratase: wOo_03620.
20. trans-Dodec-2-enoyl-[acp] <=> Dodecanoyl-[acyl-carrier protein]. Dodecanoyl-[acyl-carrier protein] + NAD+ <=> trans-Dodec-2-enoyl-[acp] + NADH + H+ (R04724, EC 1.3.1.9). Catalysed by enoyl-[acyl-carrier protein] reductase I: wOo_02270; enoyl-[acyl-carrier protein] reductase II: wOo_02760. Alternatively: Dodecanoyl-[acyl-carrier protein] + NADP+ <=> trans-Dodec-2-enoyl-[acp] + NADPH + H+ (R04725, EC 1.3.1.10). Catalysed by enoyl-[acyl-carrier protein] reductase I: wOo_02270.
21. Dodecanoyl-[acyl-carrier protein] + Malonyl-[acyl-carrier protein] => 3-Oxotetradecanoyl-[acp]. Dodecanoyl-[acyl-carrier protein] + Malonyl-[acyl-carrier protein] <=> 3-Oxotetradecanoyl-[acp] + CO2 + Acyl-carrier protein (R04726, EC 2.3.1.179). Catalysed by 3-oxoacyl-[acyl-carrier-protein] synthase II: wOo_04980.
22. 3-Oxotetradecanoyl-[acp] <=> (3R)-3-Hydroxytetradecanoyl-[acyl-carrier protein]. (3R)-3-Hydroxytetradecanoyl-[acyl-carrier protein] + NADP+ <=> 3-Oxotetradecanoyl-[acp] + NADPH + H+ (R04566, EC 1.1.1.100). Catalysed by 3-oxoacyl-[acyl-carrier protein] reductase: wOo_08450.
23. (3R)-3-Hydroxytetradecanoyl-[acyl-carrier protein] <=> trans-Tetradec-2-enoyl-[acp]. (3R)-3-Hydroxytetradecanoyl-[acyl-carrier protein] <=> trans-Tetradec-2-enoyl-[acp] + H2O (R04568, EC 4.2.1.59). Catalysed by 3-hydroxyacyl-[acyl-carrier-protein] dehydratase: wOo_03620.
24. trans-Tetradec-2-enoyl-[acp] <=> Tetradecanoyl-[acp]. Tetradecanoyl-[acp] + NAD+ <=> trans-Tetradec-2-enoyl-[acp] + NADH + H+ (R04966, EC 1.3.1.9). Catalysed by enoyl-[acyl-carrier protein] reductase I: wOo_02270; enoyl-[acyl-carrier protein] reductase II: wOo_02760. Alternatively: Tetradecanoyl-[acp] + NADP+ <=> trans-Tetradec-2-enoyl-[acp] + NADPH + H+ (R04967, EC 1.3.1.10). Catalysed by enoyl-[acyl-carrier protein] reductase I: wOo_02270.
25. Tetradecanoyl-[acp] + Malonyl-[acyl-carrier protein] => 3-Oxohexadecanoyl-[acp]. Tetradecanoyl-[acp] + Malonyl-[acyl-carrier protein] <=> 3-Oxohexadecanoyl-[acp] + CO2 + Acyl-carrier protein (R04968, EC 2.3.1.179). Catalysed by 3-oxoacyl-[acyl-carrier-protein] synthase II: wOo_04980.
26. 3-Oxohexadecanoyl-[acp] <=> (3R)-3-Hydroxypalmitoyl-[acyl-carrier protein]. (3R)-3-Hydroxypalmitoyl-[acyl-carrier protein] + NADP+ <=> 3-Oxohexadecanoyl-[acp] + NADPH + H+ (R04543, EC 1.1.1.100). Catalysed by 3-oxoacyl-[acyl-carrier protein] reductase: wOo_08450.
27. (3R)-3-Hydroxypalmitoyl-[acyl-carrier protein] <=> trans-Hexadec-2-enoyl-[acp]. (3R)-3-Hydroxypalmitoyl-[acyl-carrier protein] <=> trans-Hexadec-2-enoyl-[acp] + H2O (R04544, EC 4.2.1.59). Catalysed by 3-hydroxyacyl-[acyl-carrier-protein] dehydratase: wOo_03620.
28. trans-Hexadec-2-enoyl-[acp] <=> Hexadecanoyl-[acp]. Hexadecanoyl-[acp] + NAD+ <=> trans-Hexadec-2-enoyl-[acp] + NADH + H+ (R04969, EC 1.3.1.9). Catalysed by enoyl-[acyl-carrier protein] reductase I: wOo_02270; enoyl-[acyl-carrier protein] reductase II: wOo_02760. Alternatively: Hexadecanoyl-[acp] + NADP+ <=> trans-Hexadec-2-enoyl-[acp] + NADPH + H+ (R04970, EC 1.3.1.10). Catalysed by enoyl-[acyl-carrier protein] reductase I: wOo_02270.

Fatty acid biosynthesis, initiation (module M00082, partly present):
1. Acetyl-CoA <=> Malonyl-CoA. Reaction R00742. No gene is listed for this step.
2. Malonyl-CoA => Malonyl-[acyl-carrier protein]. Malonyl-CoA + Acyl-carrier protein <=> CoA + Malonyl-[acyl-carrier protein] (R01626, EC 2.3.1.39). Catalysed by [acyl-carrier-protein] S-malonyltransferase: wOo_04110.
3. From the substrate of step 1: Acetyl-CoA => Acetyl-[acyl-carrier protein]. Reaction R01624. No gene is listed for this step.
4. Acetyl-[acyl-carrier protein] + Malonyl-[acyl-carrier protein] => Acetoacetyl-[acp]. Reaction R04355 (wOo_04980), as in step 1 of module M00083.
Alternative to steps 3-4: Acetyl-CoA + Malonyl-[acyl-carrier protein] => Acetoacetyl-[acp]. Acetyl-CoA + Malonyl-[acyl-carrier protein] <=> Acetoacetyl-[acp] + CoA + CO2 (R10707, EC 2.3.1.180). Catalysed by 3-oxoacyl-[acyl-carrier-protein] synthase III: wOo_07970.

Further reactions:
Acyl-[acyl-carrier protein] + Malonyl-[acyl-carrier protein] => 3-Oxoacyl-[acyl-carrier protein]. Acyl-[acyl-carrier protein] + Malonyl-[acyl-carrier protein] <=> 3-Oxoacyl-[acyl-carrier protein] + CO2 + Acyl-carrier protein (R02768, EC 2.3.1.179). Catalysed by 3-oxoacyl-[acyl-carrier-protein] synthase II: wOo_04980.
3-Oxoacyl-[acyl-carrier protein] <=> (3R)-3-Hydroxyacyl-[acyl-carrier protein]. (3R)-3-Hydroxyacyl-[acyl-carrier protein] + NADP+ <=> 3-Oxoacyl-[acyl-carrier protein] + NADPH + H+ (R02767, EC 1.1.1.100). Catalysed by 3-oxoacyl-[acyl-carrier protein] reductase: wOo_08450.
(3R)-3-Hydroxyacyl-[acyl-carrier protein] <=> trans-2,3-Dehydroacyl-[acyl-carrier protein]. (3R)-3-Hydroxyacyl-[acyl-carrier protein] <=> trans-2,3-Dehydroacyl-[acyl-carrier protein] + H2O (R10208, EC 4.2.1.59). Catalysed by 3-hydroxyacyl-[acyl-carrier-protein] dehydratase: wOo_03620.
trans-2,3-Dehydroacyl-[acyl-carrier protein] <=> Acyl-[acyl-carrier protein]. Acyl-[acyl-carrier protein] + NAD+ <=> trans-2,3-Dehydroacyl-[acyl-carrier protein] + NADH + H+ (R01403, EC 1.3.1.9). Catalysed by enoyl-[acyl-carrier protein] reductase I: wOo_02270; enoyl-[acyl-carrier protein] reductase II: wOo_02760.
trans-2,3-Dehydroacyl-[acyl-carrier protein] <=> Acyl-[acyl-carrier protein]. Acyl-[acyl-carrier protein] + NADP+ <=> trans-2,3-Dehydroacyl-[acyl-carrier protein] + NADPH + H+ (R01404, EC 1.3.1.10). Catalysed by enoyl-[acyl-carrier protein] reductase I: wOo_02270.
Hexadecanoyl-[acp] + Malonyl-[acyl-carrier protein] => 3-Oxostearoyl-[acp]. Hexadecanoyl-[acp] + Malonyl-[acyl-carrier protein] <=> 3-Oxostearoyl-[acp] + Acyl-carrier protein + CO2 (R07762, EC 2.3.1.179). Catalysed by 3-oxoacyl-[acyl-carrier-protein] synthase II: wOo_04980.
3-Oxostearoyl-[acp] <=> (3R)-3-Hydroxyoctadecanoyl-[acyl-carrier protein]. 3-Oxostearoyl-[acp] + NADPH + H+ <=> (3R)-3-Hydroxyoctadecanoyl-[acyl-carrier protein] + NADP+ (R07763, EC 1.1.1.100). Catalysed by 3-oxoacyl-[acyl-carrier protein] reductase: wOo_08450.
(3R)-3-Hydroxyoctadecanoyl-[acyl-carrier protein] <=> (2E)-Octadecenoyl-[acp]. (3R)-3-Hydroxyoctadecanoyl-[acyl-carrier protein] <=> (2E)-Octadecenoyl-[acp] + H2O (R07764, EC 2.3.1.-, 4.2.1.-). Catalysed by 3-hydroxyacyl-[acyl-carrier-protein] dehydratase: wOo_03620.
(2E)-Octadecenoyl-[acp] <=> Octadecanoyl-[acyl-carrier protein]. (2E)-Octadecenoyl-[acp] + NADH + H+ <=> Octadecanoyl-[acyl-carrier protein] + NAD+ (R07765, EC 1.3.1.9). Catalysed by enoyl-[acyl-carrier protein] reductase I: wOo_02270; enoyl-[acyl-carrier protein] reductase II: wOo_02760.

Other genes on the map:
wOo_04970: Acyl carrier protein [K02078]

Modules complete in this genome:
Fatty acid biosynthesis, elongation (M00083)
